One subsystem of mko_add_c0_from_modelseed (xinlia/BuildGEM), a genome-scale metabolic model of Methylomonas koyamae: 15 reactions.
The model file names no subsystems; reactions are grouped by the subsystem or pathway that their identifiers have in BiGG, VMH, KEGG or MetaCyc, so a group may be only a fragment of its pathway.

- L-Aspartate + ATP + Citrulline -> L-Argininosuccinate + PPi + AMP + 2 H+ in the cytosol. L-Citrulline:L-aspartate ligase (AMP-forming) (EC 6.3.4.5), no gene assigned.
- L-Argininosuccinate -> L-Arginine + Fumarate in the cytosol. 2-(Nomega-L-arginino)succinate arginine-lyase (fumarate-forming) (EC 4.3.2.1), no gene assigned.
- H2O + O2 + L-Aspartate -> NH3 + H2O2 + Oxaloacetate in the cytosol. L-Aspartic acid:oxygen oxidoreductase (deaminating) (EC 1.4.3.16, 1.4.3.2), no gene assigned.
- L-Alanine + Glyoxalate -> Pyruvate + Glycine in the cytosol. L-Alanine:glyoxylate aminotransferase (EC 2.6.1.44), no gene assigned.
- H2O + NAD + L-Alanine -> NADH + NH3 + Pyruvate + H+ in the cytosol. L-Alanine:NAD+ oxidoreductase (deaminating) (EC 1.4.1.1), no gene assigned.
- 4-Oxobutanoate + H2O + NAD -> NADH + Succinate + 2 H+ in the cytosol. Succinate-semialdehyde:NAD+ oxidoreductase (EC 1.2.1.16, 1.2.1.24), no gene assigned.
- 1-Pyrroline-5-carboxylate + 2 H2O + NAD <-> NADH + L-Glutamate + H+ in the cytosol. (S)-1-pyrroline-5-carboxylate:NAD+ oxidoreductase (EC 1.5.1.12), no gene assigned.
- NH3 + L-Glutamate + ATP -> L-Glutamine + ADP + Phosphate + H+ in the cytosol. L-Glutamate:ammonia ligase (ADP-forming) (EC 6.3.1.2), no gene assigned.
- H2O + ATP + L-Aspartate + L-Glutamine <-> L-Asparagine + PPi + AMP + L-Glutamate + 2 H+ in the cytosol. L-aspartate:L-glutamine amido-ligase (AMP-forming) (EC 6.3.5.4), no gene assigned.
- H2O + NAD + L-Glutamate <-> NADH + NH3 + 2-Oxoglutarate + H+ in the cytosol. L-Glutamate:NAD+ oxidoreductase (deaminating) (EC 1.4.1.2, 1.4.1.3, 1.4.1.4), no gene assigned.
- 2-Oxoglutarate + L-Aspartate -> L-Glutamate + Oxaloacetate in the cytosol. L-Aspartate:2-oxoglutarate aminotransferase (EC 2.6.1.1), no gene assigned.
- NADP + 2 L-Glutamate -> NADPH + 2-Oxoglutarate + L-Glutamine + H+ in the cytosol. L-Glutamate:NADP+ oxidoreductase (transaminating) (EC 1.4.1.13), no gene assigned.
- L-Glutamine + D-fructose-6-phosphate -> D-Glucosamine phosphate + L-Glutamate in the cytosol. L-glutamine:D-fructose-6-phosphate isomerase (deaminating) (EC 2.6.1.16), no gene assigned.
- 2 H2O + NADP + 1-Pyrroline-5-carboxylate <-> NADPH + L-Glutamate + H+ in the cytosol. (S)-1-pyrroline-5-carboxylate:NADP+ oxidoreductase (EC 1.5.1.12), no gene assigned.
- H2O + NADP + 4-Oxobutanoate -> NADPH + Succinate + 2 H+ in the cytosol. Succinate-semialdehyde:NADP+ oxidoreductase (EC 1.2.1.16, 1.2.1.79), no gene assigned.

Subsystem: Alanine, aspartate and glutamate metabolism